Nucleotide Metabolism in Prevotella baroniae DSM 16972 JCM 13447
Subsystem of EMBL GEMs Prevotella baroniae DSM 16972 JCM 13447, a genome-scale metabolic model of Prevotella baroniae DSM 16972 JCM 13447. It holds 3 reactions and 3 genes.
The model file names no subsystems; reactions are grouped by the subsystem or pathway that their identifiers have in BiGG, VMH, KEGG or MetaCyc, so a group may be only a fragment of its pathway.

1. Adenylate kinase (Inorganic triphosphate) (ADK2), EC 2.7.4.3
   AMP + Inorganic triphosphate <=> ADP + Diphosphate  (cytosol)
   Genes: WP_025881487.1

2. CMP deaminase (CMPDAi), EC 3.5.4.12
   CMP + H+ + H2O => Ammonium + UMP  (cytosol)
   Genes: WP_025880849.1

3. CTP synthase  NH3 (CTPS1), EC 6.3.4.2
   ATP + Ammonium + UTP => ADP + CTP + 2 H+ + Phosphate  (cytosol)
   Genes: WP_025881135.1